P1_D10 (Mvgnu/glyclact): Aromatic Compounds Degradation, Phenylacetyl CoA Catabolom
Organism: an organism or community that the file does not name
3 reactions and 2 genes.
The model file names no subsystems; reactions are grouped by the subsystem or pathway that their identifiers have in BiGG, VMH, KEGG or MetaCyc, so a group may be only a fragment of its pathway.

1. Phenylpyruvate decarboxylase (PPYRDC), EC 4.1.1.-, 4.1.1.43
   H+ + Phenylpyruvate => CO2 + Phenylacetaldehyde  (cytosol)
   Genes: AAFPMBHG_01901
   Rhea 14185, 14186; KEGG R01377; MetaNetX MNXR125761

2. Cytochrome c reductase  pqq dependent (CYO4pp)
   2 Ferricytochrome c C42H52FeN8O6S2 [cytosol] + Reduced pyrroloquinoline-quinone [periplasm] => 2 Ferrocytochrome c C42H53FeN8O6S2 [cytosol] + Pyrroloquinoline-quinone [periplasm]

3. Phenethylamine pqq  oxidoreductase  deaminating (PEAMNO2pp)
   H2O + Phenethylamine + Pyrroloquinoline-quinone => Ammonium + Phenylacetaldehyde + Reduced pyrroloquinoline-quinone  (periplasm)
   Genes: AAFPMBHG_04285